Cardiolipin Biosynthesis CL(10:0/11:0/13:0/i-16:0) (SMP0597791)

Organism: Rattus norvegicus
Category: Metabolite Pathway / Metabolic
Propagated by homology from SMP0175957

Description:
Cardiolipin (CL) is an important component of the inner mitochondrial membrane where it constitutes about 20% of the total lipid composition. It is essential for the optimal function of numerous enzymes that are involved in mitochondrial energy metabolism (Wikipedia). Cardiolipin biosynthesis occurs mainly in the mitochondria, but there also exists an alternative synthesis route for CDP-diacylglycerol that takes place in the endoplasmic reticulum. This second route may supplement this pathway. All membrane-localized enzymes are coloured dark green in the image. First, dihydroxyacetone phosphate (or glycerone phosphate) from glycolysis is used by the cytosolic enzyme glycerol-3-phosphate dehydrogenase [NAD(+)] to synthesize sn-glycerol 3-phosphate. Second, the mitochondrial outer membrane enzyme glycerol-3-phosphate acyltransferase esterifies an acyl-group to the sn-1 position of sn-glycerol 3-phosphate to form 1-acyl-sn-glycerol 3-phosphate (lysophosphatidic acid or LPA). Third, the enzyme 1-acyl-sn-glycerol-3-phosphate acyltransferase converts LPA into phosphatidic acid (PA or 1,2-diacyl-sn-glycerol 3-phosphate) by esterifying an acyl-group to the sn-2 position of the glycerol backbone. PA is then transferred to the inner mitochondrial membrane to continue cardiolipin synthesis. Fourth, magnesium-dependent phosphatidate cytidylyltransferase catalyzes the conversion of PA into CDP-diacylglycerol. Fifth, CDP-diacylglycerol--glycerol-3-phosphate 3-phosphatidyltransferase synthesizes phosphatidylglycerophosphate (PGP). Sixth, phosphatidylglycerophosphatase and protein-tyrosine phosphatase dephosphorylates PGP to form phosphatidylglycerol (PG). Last, cardiolipin synthase catalyzes the synthesis of cardiolipin by transferring a phosphatidyl group from a second CDP-diacylglycerol to PG. It requires a divalent metal cation cofactor.

References:
PMID 15057822, PMID 22673903, PMID 15489334, PMID 15632090